RehMBEL1391 (m-jahn/genome-scale-models): Valine, Leucine, and Isoleucine Metabolism
Organism: Cupriavidus necator H16
13 reactions and 22 genes.

1. 2-aceto-2-hydroxybutanoate synthase, EC 2.2.1.6
   2-Oxobutanoate + Pyruvate + H+ → CO2 + (S)-2-Aceto-2-hydroxybutanoate  (cytosol)
   Genes: (H16_A2231 and H16_B0735 and H16_B0313 and H16_B2452 and H16_A1036) or H16_A1035

2. ketol-acid reductoisomerase, EC 1.1.1.86
   H+ + (S)-2-Aceto-2-hydroxybutanoate + Nicotinamide adenine dinucleotide phosphate -reduced ⇌ (R)-2,3-Dihydroxy-3-methylpentanoate + NADP+  (cytosol)
   Genes: H16_A1037

3. ihydroxy-acid dehydratase, EC 4.2.1.9
   (R)-2,3-Dihydroxy-3-methylpentanoate → (S)-3-Methyl-2-oxopentanoate + H2O  (cytosol)
   Genes: H16_A2987 or H16_B0280

4. isoleucine transaminase, EC 2.6.1.42
   2-Oxoglutarate + L-Isoleucine ⇌ L-Glutamate + (S)-3-Methyl-2-oxopentanoate  (cytosol)
   Genes: H16_A0561

5. valine transaminase, EC 2.6.1.42
   2-Oxoglutarate + L-Valine ⇌ L-Glutamate + 3-Methyl-2-oxobutanoate  (cytosol)
   Genes: H16_A0561

6. 2-isopropylmalate synthase, EC 2.3.3.13
   H2O + Acetyl-CoA + 3-Methyl-2-oxobutanoate → 3-Carboxy-3-hydroxy-4-methylpentanoate + H+ + CoA  (cytosol)
   Genes: H16_A1041 or H16_B0081

7. 3-isopropylmalate dehydratase, EC 4.2.1.33
   H2O + 2-Isopropylmaleate ⇌ 3-Carboxy-3-hydroxy-4-methylpentanoate  (cytosol)
   Genes: (H16_A2621 and H16_A2620) or (H16_B0051 and H16_B0052) or (H16_B2276 and H16_B2275) or (H16_A1549 and H16_A1550) or (H16_A1236 and H16_A1237)

8. leucine transaminase, EC 2.6.1.42
   L-Glutamate + 4-Methyl-2-oxopentanoate → L-Leucine + 2-Oxoglutarate  (cytosol)
   Genes: H16_A0561

9. acetolactate synthase, EC 2.2.1.6
   H+ + 2 Pyruvate → (S)-2-Acetolactate + CO2  (cytosol)
   Genes: (H16_A2231 and H16_B0735 and H16_B0313 and H16_B2452 and H16_A1036) or H16_A1035

10. ketol-acid reductoisomerase, EC 1.1.1.86
   (R)-2,3-Dihydroxy-3-methylbutanoate + NADP+ ⇌ H+ + (S)-2-Acetolactate + Nicotinamide adenine dinucleotide phosphate -reduced  (cytosol)
   Genes: H16_A1037

11. dihydroxy-acid dehydratase, EC 4.2.1.9
   (R)-2,3-Dihydroxy-3-methylbutanoate → 3-Methyl-2-oxobutanoate + H2O  (cytosol)
   Genes: H16_A2987 or H16_B0280

12. 3-isopropylmalate dehydratase, EC 4.2.1.33
   3-Carboxy-2-hydroxy-4-methylpentanoate ⇌ H2O + 2-Isopropylmaleate  (cytosol)
   Genes: (H16_A2621 and H16_A2620) or (H16_B0051 and H16_B0052) or (H16_B2276 and H16_B2275) or (H16_A1549 and H16_A1550) or (H16_A1236 and H16_A1237)

13. 2-Oxo-4-methyl-3-carboxypentanoate decarboxylation, EC 1.1.1.85
   3-Carboxy-4-methyl-2-oxopentanoate + H+ → 4-Methyl-2-oxopentanoate + CO2  (cytosol)
   Genes: none (spontaneous)

Genes: H16_A2231, H16_B0735, H16_B0313, H16_B2452, H16_A1036, H16_A1035, H16_A0561, H16_A2987, H16_B0280, H16_A1041, H16_B0081, H16_A2621, H16_A2620, H16_B0051, H16_B0052, H16_B2276, H16_B2275, H16_A1549, H16_A1550, H16_A1236, H16_A1237, H16_A1037